One subsystem of GCA_000010425.1 (dienerlab/2026_strain_course), a genome-scale metabolic model of an organism or community that the file does not name: 3 reactions and 1 gene.

reaction | equation | compartment | EC | gene rule | PMID
ATP:D-fructose 6-phosphotransferase | ATP + D-Fructose → H+ + ADP + D-fructose-6-phosphate | cytosol | 2.7.1.1, 2.7.1.2 | AP009256_1_995 | -
ATP:D-fructose 6-phosphotransferase | ATP + D-Fructose → H+ + ADP + 6-O-phosphonato-beta-D-fructofuranose | cytosol | 2.7.1.1, 2.7.1.2 | AP009256_1_995 | -
ATP:D-fructose 6-phosphotransferase | ATP + FRUCTOSE → H+ + ADP + 6-O-phosphonato-beta-D-fructofuranose | cytosol | 2.7.1.1, 2.7.1.2 | AP009256_1_995 | -

Subsystem: sucrose degradation VII (sucrose 3-dehydrogenase)